A KEGG organism pathway
Organism: Streptomyces sp. Go-475 (Prokaryotes > Bacteria > Actinomycetota > Streptomyces)
Derived from the reference map by orthology, which does not show that the pathway is active here.
Only part of this genome's gene assignments is listed here.

[Reaction sequence 1]
Step 1: Acetyl-CoA <=> Acetyl phosphate. Acetyl-CoA + Orthophosphate <=> CoA + Acetyl phosphate (R00230, EC 2.3.1.8). Catalysed by phosphate acetyltransferase: pta (C1703_27220).
Step 2: Acetyl phosphate <=> Acetate. ATP + Acetate <=> ADP + Acetyl phosphate (R00315, EC 2.7.2.1). Catalysed by acetate kinase: ackA (C1703_27215).

[Further reactions]
  L-Cysteate => Taurine. L-Cysteate <=> Taurine + CO2 (R01682, EC 4.1.1.15). Catalysed by glutamate decarboxylase: gadB (C1703_22055).
  Taurine => 5-L-Glutamyl-taurine. (5-L-Glutamyl)-peptide + Taurine <=> Peptide + 5-L-Glutamyl-taurine (R01687, EC 2.3.2.2). Catalysed by gamma-glutamyltranspeptidase / glutathione hydrolase: ggt (C1703_32685), ywrD (C1703_32755).
  3-Sulfino-L-alanine => Hypotaurine. 3-Sulfino-L-alanine <=> Hypotaurine + CO2 (R02466, EC 4.1.1.15). Catalysed by glutamate decarboxylase: gadB.

This pathway is Taurine and hypotaurine metabolism - Streptomyces sp. Go-475.
KEGG pathway stpg00430
Class: Metabolism > Metabolism of other amino acids

[Modules complete in this genome]
  Phosphate acetyltransferase-acetate kinase pathway, acetyl-CoA => acetate (M00579)
